One subsystem of AedesFastafaa_SEED_model (natJimenez/eukaryo_methods), a genome-scale metabolic model of an organism or community that the file does not name: 46 reactions.
The model file names no subsystems; reactions are grouped by the subsystem or pathway that their identifiers have in BiGG, VMH, KEGG or MetaCyc, so a group may be only a fragment of its pathway.

1. ATP:AMP phosphotransferase, EC 2.7.4.3
   ATP + AMP + H+ ⇌ 2 ADP  (cytosol_0)
   Genes: unknown gene

2. ATP:AMP phosphotransferase, EC 2.7.4.3
   ATP + AMP + H+ ⇌ 2 ADP  (stroma_0)
   Genes: unknown gene

3. ATP:AMP phosphotransferase, EC 2.7.4.3
   ATP + AMP + H+ ⇌ 2 ADP  (mitochondria_0)
   Genes: unknown gene

4. ATP:AMP phosphotransferase, EC 2.7.4.3
   ATP + AMP + H+ ⇌ 2 ADP  (nucleus_0)
   Genes: unknown gene

5. Urea amidohydrolase, EC 3.5.1.5
   H2O + 2 H+ + Urea → CO2 + 2 NH3  (cytosol_0)
   Genes: unknown gene

6. ATP:adenosine 5'-phosphotransferase, EC 2.7.1.20, 2.7.1.74
   ATP + Adenosine → ADP + AMP + H+  (cytosol_0)
   Genes: unknown gene

7. ATP GDP phosphotransferase, EC 2.7.4.6
   ATP + GDP ⇌ ADP + GTP  (cytosol_0)
   Genes: unknown gene

8. ATP GDP phosphotransferase d0, EC 2.7.4.6
   ATP + GDP ⇌ ADP + GTP  (stroma_0)
   Genes: unknown gene

9. ATP GDP phosphotransferase m0, EC 2.7.4.6
   ATP + GDP ⇌ ADP + GTP  (mitochondria_0)
   Genes: unknown gene

10. ATP GDP phosphotransferase n0, EC 2.7.4.6
   ATP + GDP ⇌ ADP + GTP  (nucleus_0)
   Genes: unknown gene

11. ATP GDP phosphotransferase x0, EC 2.7.4.6
   ATP + GDP ⇌ ADP + GTP  (peroxisome_0)
   Genes: unknown gene

12. 5 phosphoribosylamine diphosphate phospho alpha D ribosyltransferase glutamate amidating d0, EC 2.4.2.14
   H2O + L-Glutamine + PRPP → PPi + L-Glutamate + H+ + 5-Phosphoribosylamine  (stroma_0)
   Genes: unknown gene

13. 5-Phospho-D-ribosylamine:glycine ligase (ADP-forming), EC 6.3.4.13
   ATP + Glycine + 5-Phosphoribosylamine → ADP + Phosphate + H+ + GAR  (stroma_0)
   Genes: unknown gene

14. 10 Formyltetrahydrofolate 5 phosphoribosylglycinamide formyltransferase d0, EC 2.1.2.2
   10-Formyltetrahydrofolate + GAR → H+ + Tetrahydrofolate + N-Formyl-GAR  (stroma_0)
   Genes: unknown gene

15. 5 Phosphoribosylformylglycinamide L glutamine amido ligase ADP forming d0, EC 6.3.5.3
   H2O + ATP + L-Glutamine + N-Formyl-GAR → ADP + Phosphate + L-Glutamate + H+ + 5'-Phosphoribosylformylglycinamidine  (stroma_0)
   Genes: unknown gene

16. 2 Formamido N1 5 phosphoribosylacetamidine cyclo ligase ADP forming d0, EC 6.3.3.1
   ATP + 5'-Phosphoribosylformylglycinamidine → ADP + Phosphate + H+ + AIR  (stroma_0)
   Genes: unknown gene

17. 1-(5-Phospho-D-ribosyl)-5-amino-4-imidazolecarboxylate carboxy-lyase, EC 4.1.1.21
   H+ + 5'-Phosphoribosyl-4-carboxy-5-aminoimidazole ⇌ CO2 + AIR  (stroma_0)
   Genes: unknown gene

18. IMP 1,2-hydrolase (decyclizing), EC 2.1.2.3, 3.5.4.10
   H2O + IMP ⇌ FAICAR  (stroma_0)
   Genes: unknown gene

19. IMP:NAD+ oxidoreductase, EC 1.1.1.205
   H2O + NAD + IMP ⇌ NADH + H+ + XMP  (cytosol_0)
   Genes: unknown gene

20. Xanthosine-5'-phosphate:L-glutamine amido-ligase (AMP-forming), EC 6.3.5.2
   H2O + ATP + L-Glutamine + XMP → PPi + AMP + L-Glutamate + 3 H+ + GMP  (cytosol_0)
   Genes: unknown gene

21. ATP GMP phosphotransferase, EC 2.7.4.8
   ATP + H+ + GMP ⇌ ADP + GDP  (cytosol_0)
   Genes: unknown gene

22. IMP:L-aspartate ligase (GDP-forming), EC 6.3.4.4
   GTP + L-Aspartate + IMP → Phosphate + GDP + 2 H+ + Adenylosuccinate  (stroma_0)
   Genes: unknown gene

23. N6 1 2 dicarboxyethylAMP AMP lyase fumarate forming d0, EC 4.3.2.2
   Adenylosuccinate ⇌ AMP + Fumarate  (stroma_0)
   Genes: unknown gene

24. 1 5 Phosphoribosyl 5 amino 4 N succinocarboxamide imidazole AMP lyase d0, EC 4.3.2.2
   SAICAR ⇌ H+ + Fumarate + AICAR  (stroma_0)
   Genes: unknown gene

25. 10 Formyltetrahydrofolate 5 phosphoribosyl 5 amino 4 imidazolecarboxamide formyltransferase d0, EC 2.1.2.3
   10-Formyltetrahydrofolate + AICAR → Tetrahydrofolate + FAICAR  (stroma_0)
   Genes: unknown gene

26. ATP dADP phosphotransferase, EC 2.7.4.6
   ATP + dADP ⇌ ADP + dATP  (cytosol_0)
   Genes: unknown gene

27. ATP dADP phosphotransferase d0, EC 2.7.4.6
   ATP + dADP ⇌ ADP + dATP  (stroma_0)
   Genes: unknown gene

28. ATP dADP phosphotransferase m0, EC 2.7.4.6
   ATP + dADP ⇌ ADP + dATP  (mitochondria_0)
   Genes: unknown gene

29. ATP dADP phosphotransferase n0, EC 2.7.4.6
   ATP + dADP ⇌ ADP + dATP  (nucleus_0)
   Genes: unknown gene

30. ATP dADP phosphotransferase x0, EC 2.7.4.6
   ATP + dADP ⇌ ADP + dATP  (peroxisome_0)
   Genes: unknown gene

31. ATP dGDP phosphotransferase, EC 2.7.4.6
   ATP + dGDP ⇌ ADP + dGTP  (cytosol_0)
   Genes: unknown gene

32. ATP dGDP phosphotransferase d0, EC 2.7.4.6
   ATP + dGDP ⇌ ADP + dGTP  (stroma_0)
   Genes: unknown gene

33. ATP dGDP phosphotransferase m0, EC 2.7.4.6
   ATP + dGDP ⇌ ADP + dGTP  (mitochondria_0)
   Genes: unknown gene

34. ATP dGDP phosphotransferase n0, EC 2.7.4.6
   ATP + dGDP ⇌ ADP + dGTP  (nucleus_0)
   Genes: unknown gene

35. ATP dGDP phosphotransferase x0, EC 2.7.4.6
   ATP + dGDP ⇌ ADP + dGTP  (peroxisome_0)
   Genes: unknown gene

36. 5 Phosphoribosylformylglycinamide L glutamine amido ligase ADP forming m0, EC 6.3.5.3
   H2O + ATP + L-Glutamine + N-Formyl-GAR → ADP + Phosphate + L-Glutamate + H+ + 5'-Phosphoribosylformylglycinamidine  (mitochondria_0)
   Genes: unknown gene

37. 1 5 Phosphoribosyl 5 amino 4 carboxyimidazole L aspartate ligase ADP forming d0, EC 6.3.2.6
   ATP + L-Aspartate + 5'-Phosphoribosyl-4-carboxy-5-aminoimidazole → ADP + Phosphate + H+ + SAICAR  (stroma_0)
   Genes: unknown gene

38. Guanosine ribohydrolase, EC 3.2.2.1
   H2O + Guanosine ⇌ Guanine + beta-D-Ribofuranose  (cytosol_0)
   Genes: unknown gene

39. GMP diphosphate 5 phospho alpha D ribosyltransferase, EC 2.4.2.22, 2.4.2.7, 2.4.2.8
   PRPP + Guanine → PPi + H+ + GMP  (cytosol_0)
   Genes: unknown gene

40. N ribosyladenine ribohydrolase, EC 3.2.2.1, 3.2.2.7
   H2O + Adenosine ⇌ Adenine + beta-D-Ribofuranose  (cytosol_0)
   Genes: unknown gene

41. AMP diphosphate phospho D ribosyltransferase, EC 2.4.2.7, 2.4.2.8
   PRPP + Adenine → PPi + AMP + H+  (cytosol_0)
   Genes: unknown gene

42. sulfate adenylyltransferase, EC 2.7.7.4
   ATP + Sulfate → PPi + APS  (cytosol_0)
   Genes: unknown gene

43. ATP:adenylylsulfate 3'-phosphotransferase, EC 2.7.1.25
   ATP + APS → ADP + 3-phosphoadenylylsulfate + H+  (cytosol_0)
   Genes: unknown gene

44. sulfate adenylyltransferase d0, EC 2.7.7.4
   ATP + Sulfate → PPi + APS  (stroma_0)
   Genes: unknown gene

45. ATP:adenylylsulfate 3'-phosphotransferase, EC 2.7.1.25
   ATP + APS → ADP + 3-phosphoadenylylsulfate + H+  (stroma_0)
   Genes: unknown gene

46. sulfate adenylyltransferase n0, EC 2.7.7.4
   ATP + Sulfate → PPi + APS  (nucleus_0)
   Genes: unknown gene

Subsystem: Purine metabolism